Path2Models BMID000000140874: Glyoxylate and dicarboxylate metabolism
Organism: Streptococcus pyogenes serotype M49 (strain NZ131)
15 reactions and 16 genes.
The model assigns no subsystems; reactions are grouped by the KEGG pathway of their KEGG reaction, so a group may be only a fragment of its pathway. Arrows are two-way because the pipeline did not curate directions.

- CoA + acetoacetyl-CoA(4-) <=> 2 acetyl-CoA(4-) in the intracellular. Acetyl-CoA:acetyl-CoA C-acetyltransferase (EC 2.3.1.16, 2.3.1.9), encoded by Spy49_0123 or Spy49_0440 or Spy49_1268.
- H2O + acetyl-CoA(4-) + oxaloacetate <=> H(+) + CoA + citrate in the intracellular. acetyl-CoA:oxaloacetate C-acetyltransferase (thioester-hydrolysing) (EC 2.3.3.1, 2.3.3.3, 4.1.3.7), encoded by Spy49_0934 or Spy49_0936 or Spy49_0937.
- H2O + cis-aconitate(3-) <=> citrate in the intracellular. citrate hydro-lyase (cis-aconitate-forming) (EC 4.2.1.3, 4.2.1.4), no gene assigned.
- H(+) + L-glutamine zwitterion + ADP + phosphate <=> NH4(+) + ATP + L-glutamate in the intracellular. L-Glutamate:ammonia ligase (ADP-forming) (EC 6.3.1.2), encoded by Spy49_1550c or MetaCyc_GC4Q_1705_MONOMER.
- glycine + (6S)-5,6,7,8-tetrahydrofolate + NAD(+) <=> NADH(2-) + CO(2) + NH4(+) + (6R)-5,10-methylenetetrahydrofolate in the intracellular. glycine synthase (EC 1.4.4.2, 1.8.1.4, 2.1.2.10), no gene assigned.
- formate + NAD(+) <=> NADH(2-) + CO(2) in the intracellular. Formate:NAD+ oxidoreductase (EC 1.2.1.2), no gene assigned.
- H(+) + NADH(2-) + oxaloacetate <=> NAD(+) + (S)-malate in the intracellular. (S)-malate:NAD+ oxidoreductase (EC 1.1.1.299, 1.1.1.37, 1.1.1.38), no gene assigned.
- (6R)-5,10-methylenetetrahydrofolate + H2O + glycine <=> L-serine + (6S)-5,6,7,8-tetrahydrofolate in the intracellular. 5,10-Methylenetetrahydrofolate:glycine hydroxymethyltransferase (EC 2.1.2.1), encoded by Spy49_0898 or MetaCyc_GC4Q_1085_MONOMER.
- L-serine + glyoxylate <=> glycine + 3-hydroxypyruvate in the intracellular. L-Serine:glyoxylate aminotransferase (EC 2.6.1.45), encoded by Spy49_0898.
- H2O + 10-formyltetrahydrofolate(2-) <=> H(+) + formate + (6S)-5,6,7,8-tetrahydrofolate in the intracellular. 10-Formyltetrahydrofolate amidohydrolase (EC 3.5.1.10), no gene assigned.
- H(+) + 3-phospho-D-glycerate + ADP <=> D-glycerate + ATP in the intracellular. ATP:(R)-glycerate 3-phosphotransferase (EC 2.7.1.31), encoded by Spy49_1571c or MetaCyc_GC4Q_1733_MONOMER.
- pyruvate + glyoxylate <=> 4-hydroxy-2-oxoglutarate(2-) in the intracellular. 4-hydroxy-2-oxoglutarate glyoxylate-lyase (pyruvate-forming) (EC 4.1.1.3, 4.1.2.14, 4.1.3.16), encoded by Spy49_0533 or MetaCyc_GC4Q_735_MONOMER.
- H2O + crotonoyl-CoA(4-) <=> (R)-3-hydroxybutanoyl-CoA(4-) in the intracellular. (3R)-3-Hydroxybutanoyl-CoA hydro-lyase (EC 1.1.1.36, 4.2.1.55), encoded by MetaCyc_GC4Q_1544_MONOMER.
- 2 H2O + dioxygen <=> 2 hydrogen peroxide in the intracellular. hydrogen-peroxide:hydrogen-peroxide oxidoreductase (EC 1.11.1.21, 1.11.1.6), no gene assigned.
- H2O + 2-phosphonatoglycolate(3-) <=> glycolate + phosphate in the intracellular. 2-Phosphoglycolate phosphohydrolase (EC 3.1.3.18), encoded by MetaCyc_GC4Q_760_MONOMER.

Genes: Spy49_0123, Spy49_0440, Spy49_1268, Spy49_1550c, MetaCyc_GC4Q_1705_MONOMER, Spy49_1571c, MetaCyc_GC4Q_1733_MONOMER, Spy49_0898, MetaCyc_GC4Q_1085_MONOMER, Spy49_0533, MetaCyc_GC4Q_735_MONOMER, Spy49_0934, Spy49_0936, Spy49_0937, MetaCyc_GC4Q_1544_MONOMER, MetaCyc_GC4Q_760_MONOMER